One subsystem of MGYG000316747.gff (ParkinsonLab/ChickenGIT_modeling), a genome-scale metabolic model of an organism or community that the file does not name: 43 reactions and 2 genes.

1. 2,5-dioxopentanoate:NADP+ 5-oxidoreductase, EC 1.2.1.3, 1.1.1.70
   H2O + NADP + 2,5-Dioxopentanoate <-> 2 H+ + NADPH + 2-Oxoglutarate  (cytosol)
   Genes: MGYG000316747_2_103519_106179
   KEGG R00264; MetaNetX MNXR106443

2. Acetaldehyde:NAD+ oxidoreductase, EC 1.2.1.3, 1.1.1.70
   H2O + NAD + Acetaldehyde -> 2 H+ + NADH + Acetate  (cytosol)
   Genes: MGYG000316747_2_103519_106179
   KEGG R00710; MetaNetX MNXR95749

3. 3-aminopropanal:NAD+ oxidoreductase, EC 1.2.1.3, 1.1.1.70
   2 H+ + NADH + beta-Alanine <-> H2O + NAD + 3-Aminopropanal  (cytosol)
   Genes: MGYG000316747_2_103519_106179
   KEGG R00904; MetaNetX MNXR95748

4. D-Glyceraldehyde:NAD+ oxidoreductase, EC 1.2.1.3, 1.1.1.70
   H2O + NAD + D-Glyceraldehyde -> 2 H+ + NADH + Glycerate  (cytosol)
   Genes: MGYG000316747_2_103519_106179
   KEGG R01752; MetaNetX MNXR100310

5. 4-Aminobutyraldehyde:NAD+ oxidoreductase, EC 1.2.1.3, 1.1.1.70
   H2O + NADP + 4-Aminobutanal -> 2 H+ + NADPH + GABA  (cytosol)
   Genes: MGYG000316747_2_103519_106179
   KEGG R01986; MetaNetX MNXR94991

6. Tryptamine:oxygen oxidoreductase(deaminating)(flavin-containing), EC 1.4.3.4, 1.4.3.9
   H2O + O2 + Tryptamine -> H2O2 + NH3 + Indoleacetaldehyde  (cytosol)
   Genes: MGYG000316747_14_24580_23531
   KEGG R02173; MetaNetX MNXR104952

7. Indole-3-acetaldehyde:NAD+ oxidoreductase, EC 1.2.1.3, 1.1.1.70
   H2O + NAD + Indoleacetaldehyde <-> 2 H+ + NADH + Indoleacetate  (cytosol)
   Genes: MGYG000316747_2_103519_106179
   KEGG R02678; MetaNetX MNXR95744

8. Tyramine:oxygen oxidoreductase(deaminating)(flavin-containing), EC 1.4.3.4, 1.4.3.9
   H2O + O2 + Tyramine -> H2O2 + NH3 + 4-Hydroxyphenylacetaldehyde  (cytosol)
   Genes: MGYG000316747_14_24580_23531
   KEGG R02382; MetaNetX MNXR104996

9. Aminoacetone:oxygen oxidoreductase(deaminating)(flavin-containing), EC 1.4.3.4, 1.4.3.9
   H2O + O2 + Aminoacetone -> H2O2 + NH3 + 2-Oxopropanal  (cytosol)
   Genes: MGYG000316747_14_24580_23531
   KEGG R02529; MetaNetX MNXR95149

10. ALDEHYDE DEHYDROGENASE, EC 1.2.1.3, 1.1.1.70
   H2O + NAD + 2-Oxopropanal -> Pyruvate + 2 H+ + NADH  (cytosol)
   Genes: MGYG000316747_2_103519_106179

11. 4-[(1R)-2-Amino-1-hydroxyethyl]-1,2-benzenediol:oxygen oxidoreductase(deaminating)(flavin-containing), EC 1.4.3.4, 1.4.3.9
   H2O + O2 + Arterenol -> H2O2 + NH3 + 3,4-Dihydroxymandelaldehyde  (cytosol)
   Genes: MGYG000316747_14_24580_23531
   KEGG R02532; MetaNetX MNXR94988

12. 3,4-Dihydroxymandelaldehyde:NAD+ oxidoreductase, EC 1.2.1.3, 1.1.1.70
   H2O + NAD + 3,4-Dihydroxymandelaldehyde <-> 2 H+ + NADH + Dihydroxymandelic acid  (cytosol)
   Genes: MGYG000316747_2_103519_106179
   KEGG R04882; MetaNetX MNXR109188

13. 4-aminobutanal:NAD+ 1-oxidoreductase, EC 1.2.1.3, 1.1.1.70
   H2O + NAD + 4-Aminobutanal -> 2 H+ + NADH + GABA  (cytosol)
   Genes: MGYG000316747_2_103519_106179
   KEGG R02549; MetaNetX MNXR95191

14. Phenethylamine:oxygen oxidoreductase (deaminating), EC 1.4.3.4, 1.4.3.9
   H2O + O2 + Phenethylamine -> H2O2 + NH3 + alpha-Tolualdehyde  (cytosol)
   Genes: MGYG000316747_14_24580_23531
   KEGG R02613; MetaNetX MNXR102461

15. 5-Hydroxytryptamine:oxygen oxidoreductase(deaminating)(flavin-containing), EC 1.4.3.4, 1.4.3.9
   H2O + O2 + Serotonin -> H2O2 + NH3 + 5-Hydroxyindoleacetaldehyde  (cytosol)
   Genes: MGYG000316747_14_24580_23531
   KEGG R02908; MetaNetX MNXR95082

16. 5-Hydroxyindoleacetaldehyde:NAD+ oxidoreductase, EC 1.2.1.3, 1.1.1.70
   H2O + NAD + 5-Hydroxyindoleacetaldehyde <-> 2 H+ + NADH + 5-Hydroxyindoleacetate  (cytosol)
   Genes: MGYG000316747_2_103519_106179
   KEGG R04903; MetaNetX MNXR109205

17. 4-[(1R)-1-Hydroxy-2-(methylamino)ethyl]-1,2-benzenediol:oxygen oxidoreductase(deaminating)(flavin-containing), EC 1.4.3.4, 1.4.3.9
   H2O + O2 + L-Adrenaline -> H2O2 + 3,4-Dihydroxymandelaldehyde + Methanamine  (cytosol)
   Genes: MGYG000316747_14_24580_23531
   KEGG R02919; MetaNetX MNXR107825

18. 2-Propyn-1-al:NAD+ oxidoreductase, EC 1.2.1.3, 1.1.1.70
   H2O + NAD + 2-Propyn-1-al <-> 2 H+ + NADH + Propynoate  (cytosol)
   Genes: MGYG000316747_2_103519_106179
   KEGG R02940; MetaNetX MNXR107839

19. D-Glucuronolactone:NAD+ oxidoreductase, EC 1.2.1.3, 1.1.1.70
   2 H2O + NAD + Glucurone -> 3 H+ + NADH + D-Glucarate  (cytosol)
   Genes: MGYG000316747_2_103519_106179
   KEGG R02957; MetaNetX MNXR95753

20. 4-Trimethylammoniobutanal:NAD+ 1-oxidoreductase, EC 1.2.1.3, 1.1.1.70
   H2O + NAD + 4-Trimethylammoniobutanal <-> 2 H+ + NADH + gamma-butyrobetaine  (cytosol)
   Genes: MGYG000316747_2_103519_106179
   KEGG R03283; MetaNetX MNXR108074

21. (S)-Methylmalonate semialdehyde:NAD+ oxidoreductase, EC 1.2.1.3, 1.1.1.70
   H2O + NAD + 3-Oxo-2-methylpropanoate <-> 2 H+ + NADH + Methylmalonate  (cytosol)
   Genes: MGYG000316747_2_103519_106179

22. N-Acetylputrescine:oxygen oxidoreductase(deaminating)(flavin-containing), EC 1.4.3.4, 1.4.3.9
   H2O + O2 + N-Acetylputrescine -> H2O2 + NH3 + N4-Acetylaminobutanal  (cytosol)
   Genes: MGYG000316747_14_24580_23531
   KEGG R04025; MetaNetX MNXR95900

23. N4-Acetylaminobutanal:NAD+ oxidoreductase, EC 1.2.1.3, 1.1.1.70
   H2O + NAD + N4-Acetylaminobutanal <-> 2 H+ + NADH + 4-Acetamidobutanoate  (cytosol)
   Genes: MGYG000316747_2_103519_106179
   KEGG R05050; MetaNetX MNXR101805

24. Imidazole acetaldehyde:NAD+ oxidoreductase, EC 1.2.1.3, 1.1.1.70
   H2O + NAD + Imidazole acetaldehyde <-> 2 H+ + NADH + 4-Imidazoleacetate  (cytosol)
   Genes: MGYG000316747_2_103519_106179
   KEGG R04065; MetaNetX MNXR95745

25. 4-(2-Aminoethyl)-1,2-benzenediol:oxygen oxidoreductase(deaminating)(flavin-containing), EC 1.4.3.4, 1.4.3.9
   H2O + O2 + Dopamine -> H2O2 + NH3 + Protocatechuatealdehyde  (cytosol)
   Genes: MGYG000316747_14_24580_23531
   KEGG R04300; MetaNetX MNXR94989

26. 3,4-Dihydroxyphenylacetaldehyde:NAD+ oxidoreductase, EC 1.2.1.3, 1.1.1.70
   H2O + NAD + Protocatechuatealdehyde <-> 2 H+ + NADH + Homoprotocatechuate  (cytosol)
   Genes: MGYG000316747_2_103519_106179
   KEGG R03300; MetaNetX MNXR94831

27. 3alpha,7alpha-Dihydroxy-5beta-cholestan-26-al:NAD+ oxidoreductase, EC 1.2.1.3, 1.1.1.70
   H2O + NAD + 3alpha,7alpha-Dihydroxy-5beta-cholestan-26-al <-> 2 H+ + NADH + 3alpha,7alpha-Dihydroxy-5beta-cholestanate  (cytosol)
   Genes: MGYG000316747_2_103519_106179
   KEGG R04506; MetaNetX MNXR108934

28. N-Methylhistamine:oxygen oxidoreductase (deaminating) (copper-containing), EC 1.4.3.4, 1.4.3.9
   H2O + O2 + 3-Methylhistamine -> H2O2 + NH3 + Methylimidazoleacetaldehyde  (cytosol)
   Genes: MGYG000316747_14_24580_23531
   KEGG R04674; MetaNetX MNXR109037

29. 3-Methoxytyramine:oxygen oxidoreductase (deaminating) (copper-containing), EC 1.4.3.4, 1.4.3.9
   H2O + O2 + 3-Methoxytyramine -> H2O2 + NH3 + 3-Methoxy-4-hydroxyphenylacetaldehyde  (cytosol)
   Genes: MGYG000316747_14_24580_23531
   KEGG R04890; MetaNetX MNXR94931

30. L-Normetanephrine:oxygen oxidoreductase (deaminating) (copper-containing), EC 1.4.3.4, 1.4.3.9
   H2O + O2 + L-Normetanephrine -> H2O2 + NH3 + 3-Methoxy-4-hydroxyphenylglycolaldehyde  (cytosol)
   Genes: MGYG000316747_14_24580_23531
   KEGG R04893; MetaNetX MNXR109198

31. 3-Methoxy-4-hydroxyphenylglycolaldehyde:NAD+ oxidoreductase, EC 1.2.1.3, 1.1.1.70
   H2O + NAD + 3-Methoxy-4-hydroxyphenylglycolaldehyde <-> 2 H+ + NADH + Vanillylmandelic acid  (cytosol)
   Genes: MGYG000316747_2_103519_106179
   KEGG R04891; MetaNetX MNXR109196

32. L-Metanephrine:oxygen oxidoreductase (deaminating) (flavin-containing), EC 1.4.3.4, 1.4.3.9
   H2O + O2 + L-Metanephrine -> H2O2 + Methanamine + 3-Methoxy-4-hydroxyphenylglycolaldehyde  (cytosol)
   Genes: MGYG000316747_14_24580_23531
   KEGG R04894; MetaNetX MNXR109199

33. 3-Hydroxykynurenamine:oxygen oxidoreductase(deaminating)(flavin-containing), EC 1.4.3.4, 1.4.3.9
   O2 + 3-Hydroxykynurenamine -> H2O2 + NH3 + Quinoline-4,8-diol  (cytosol)
   Genes: MGYG000316747_14_24580_23531
   KEGG R04907; MetaNetX MNXR94907

34. 5-Hydroxykynurenamine:oxygen oxidoreductase(deaminating)(flavin-containing), EC 1.4.3.4, 1.4.3.9
   O2 + 5-Hydroxykynurenamine -> H2O2 + NH3 + Quinoline-4,6-diol  (cytosol)
   Genes: MGYG000316747_14_24580_23531

35. Chloroacetaldehyde:NAD+ oxidoreductase, EC 1.2.1.3, 1.1.1.70
   H2O + NAD + 2-Chloroethanal <-> 2 H+ + NADH + Chloroacetic acid  (cytosol)
   Genes: MGYG000316747_2_103519_106179
   KEGG R05286; MetaNetX MNXR109457

36. Aldehyde:NAD+ oxidoreductase, EC 1.2.1.3, 1.1.1.70
   H2O + NAD + Perillaldehyde <-> 2 H+ + NADH + Perillic acid  (cytosol)
   Genes: MGYG000316747_2_103519_106179
   KEGG R06366; MetaNetX MNXR110183

37. 1-octanal dehydrogenase (NAD+), EC 1.2.1.3, 1.1.1.70
   H2O + NAD + octanal <-> 2 H+ + NADH + octanoate  (cytosol)
   Genes: MGYG000316747_2_103519_106179
   MetaNetX MNXR95760

38. fatty aldehyde dehydrogenase, EC 1.2.1.3, 1.1.1.70
   H2O + NAD + 1-Octanal <-> 2 H+ + NADH + octanoate  (cytosol)
   Genes: MGYG000316747_2_103519_106179

39. didemethylcitalopram:oxygen oxidoreductase(deaminating)(flavin-containing), EC 1.4.3.4, 1.4.3.9
   H2O + O2 + Didemethylcitalopram -> H2O2 + NH3 + Citalopram aldehyde  (cytosol)
   Genes: MGYG000316747_14_24580_23531
   KEGG R08348; MetaNetX MNXR97217

40. Citalopram:oxygen oxidoreductase(deaminating)(flavin-containing), EC 1.4.3.4, 1.4.3.9
   H2O + O2 + Citalopram -> H2O2 + Citalopram aldehyde + (CH3)2NH  (cytosol)
   Genes: MGYG000316747_14_24580_23531
   KEGG R08346; MetaNetX MNXR111897

41. Demethylcitalopram:oxygen oxidoreductase(deaminating)(flavin-containing), EC 1.4.3.4, 1.4.3.9
   H2O + O2 + Demethylcitalopram -> H2O2 + Methanamine + Citalopram aldehyde  (cytosol)
   Genes: MGYG000316747_14_24580_23531
   KEGG R08347; MetaNetX MNXR111898

42. aldehyde dehydrogenase, putative / antiquitin, putative, EC 1.2.1.3, 1.1.1.70
   H2O + NADP + Acetaldehyde -> 2 H+ + NADPH + Acetate  (cytosol)
   Genes: MGYG000316747_2_103519_106179

43. 3-Butyn-1-al:NAD+ oxidoreductase, EC 1.2.1.3, 1.1.1.70
   H2O + NAD + 3-Butyn-1-al <-> 2 H+ + NADH + 3-Butynoate  (cytosol)
   Genes: MGYG000316747_2_103519_106179

Subsystem: aromatic biogenic amine degradation (bacteria)